Butanoate metabolism - Weissella ceti WS105
KEGG pathway wci00650
Organism: Weissella ceti WS105 (Prokaryotes > Bacteria > Bacilli > Weissella)
Derived from the reference map by orthology, which does not show that the pathway is active here.
Class: Metabolism > Carbohydrate metabolism

## Reactions
- Acetyl-CoA <=> Acetoacetyl-CoA. 2 Acetyl-CoA <=> CoA + Acetoacetyl-CoA (R00238, EC 2.3.1.9). Catalysed by acetyl-CoA C-acetyltransferase: WS105_0706.
- Acetoacetyl-CoA + Acetyl-CoA => (S)-3-Hydroxy-3-methylglutaryl-CoA. (S)-3-Hydroxy-3-methylglutaryl-CoA + CoA <=> Acetyl-CoA + H2O + Acetoacetyl-CoA (R01978, EC 2.3.3.10). Catalysed by hydroxymethylglutaryl-CoA synthase: WS105_0361.
- Pyruvate => (S)-2-Acetolactate. (S)-2-Acetolactate + CO2 <=> 2 Pyruvate (R00226, EC 2.2.1.6). Catalysed by acetolactate synthase I/II/III large subunit: WS105_1082.
- (S)-2-Acetolactate => (R)-Acetoin. (S)-2-Acetolactate <=> (R)-Acetoin + CO2 (R02948, EC 4.1.1.5). Catalysed by acetolactate decarboxylase: WS105_1083.
- (R)-Acetoin <=> (R,R)-Butane-2,3-diol. (R,R)-Butane-2,3-diol + NAD+ <=> (R)-Acetoin + NADH + H+ (R02946, EC 1.1.1.4). Catalysed by (R,R)-butanediol dehydrogenase / meso-butanediol dehydrogenase / diacetyl reductase: WS105_1030.
- Diacetyl => (R)-Acetoin. (R)-Acetoin + NAD+ <=> Diacetyl + NADH + H+ (R02855, EC 1.1.1.303). Catalysed by (R,R)-butanediol dehydrogenase / meso-butanediol dehydrogenase / diacetyl reductase: WS105_1030.
- Butanal => Butanoyl-CoA. Butanal + CoA + NAD+ <=> Butanoyl-CoA + NADH + H+ (R01172, EC 1.2.1.10). Catalysed by acetaldehyde dehydrogenase / alcohol dehydrogenase: WS105_1227.
- meso-2,3-Butanediol <=> (S)-Acetoin. meso-2,3-Butanediol + NAD+ <=> (S)-Acetoin + NADH + H+ (R10504, EC 1.1.1.-). Catalysed by (R,R)-butanediol dehydrogenase / meso-butanediol dehydrogenase / diacetyl reductase: WS105_1030.
